Pseudomonas putida KT2440 (jmcamza/biotech-strains-gems): Tyrosine, Tryptophan, and Phenylalanine Metabolism
Organism: Pseudomonas putida KT2440
21 reactions and 32 genes.
The model file names no subsystems; reactions are grouped by the subsystem or pathway that their identifiers have in BiGG, VMH, KEGG or MetaCyc, so a group may be only a fragment of its pathway.

1. 3-deoxy-D-arabino-heptulosonate 7-phosphate synthetase (DDPA), EC 2.5.1.54
   D-Erythrose 4-phosphate + H2O + Phosphoenolpyruvate → 2-Dehydro-3-deoxy-D-arabino-heptonate 7-phosphate + Phosphate  (cytosol)
   Genes: NP_744021.1 or NP_744473.1 or NP_745224.1

2. 3-dehydroquinate synthase (DHQS), EC 4.2.3.4
   2-Dehydro-3-deoxy-D-arabino-heptonate 7-phosphate → 3-Dehydroquinate + Phosphate  (cytosol)
   Genes: NP_747179.1

3. 3-dehydroquinate dehydratase, irreversible (DHQTi), EC 4.2.1.10
   3-Dehydroquinate → 3-Dehydroshikimate + H2O  (cytosol)
   Genes: NP_742723.1 or NP_744555.1 or NP_745147.1

4. Shikimate dehydrogenase (SHK3Dr), EC 1.1.1.282
   3-Dehydroshikimate + H+ + NADPH ⇌ NADP+ + Shikimate  (cytosol)
   Genes: NP_742244.1 or NP_744554.1 or NP_744752.1 or NP_745146.1 or NP_745898.2

5. Shikimate kinase (SHKK), EC 2.7.1.71
   ATP + Shikimate → ADP + H+ + Shikimate 5-phosphate  (cytosol)
   Genes: NP_747180.1

6. 3-phosphoshikimate 1-carboxyvinyltransferase (PSCVT), EC 2.5.1.19
   Phosphoenolpyruvate + Shikimate 5-phosphate ⇌ 5-O-(1-Carboxyvinyl)-3-phosphoshikimate + Phosphate  (cytosol)
   Genes: NP_743926.1

7. Chorismate synthase (CHORS), EC 4.2.3.5
   5-O-(1-Carboxyvinyl)-3-phosphoshikimate → Chorismate + Phosphate  (cytosol)
   Genes: NP_743985.1

8. Anthranilate synthase (ANS), EC 4.1.3.27
   Chorismate + L-Glutamine → Anthranilate + L-Glutamate + H+ + Pyruvate  (cytosol)
   Genes: NP_742583.1 and NP_742586.1

9. Anthranilate phosphoribosyltransferase (ANPRT), EC 2.4.2.18
   Anthranilate + 5-Phospho-alpha-D-ribose 1-diphosphate → Diphosphate + N-(5-Phospho-D-ribosyl)anthranilate  (cytosol)
   Genes: NP_742587.1 or NP_746127.1

10. Phosphoribosylanthranilate isomerase (irreversible) (PRAIi), EC 5.3.1.24
   N-(5-Phospho-D-ribosyl)anthranilate → 1-(2-Carboxyphenylamino)-1-deoxy-D-ribulose 5-phosphate  (cytosol)
   Genes: NP_744145.1

11. Indole-3-glycerol-phosphate synthase (IGPS), EC 4.1.1.48
   1-(2-Carboxyphenylamino)-1-deoxy-D-ribulose 5-phosphate + H+ → C'-(3-Indolyl)-glycerol 3-phosphate + CO2 + H2O  (cytosol)
   Genes: NP_742588.1

12. Tryptophan synthase (indoleglycerol phosphate) (TRPS1), EC 4.2.1.20
   C'-(3-Indolyl)-glycerol 3-phosphate + L-Serine → Glyceraldehyde 3-phosphate + H2O + L-Tryptophan  (cytosol)
   Genes: NP_742252.1 and NP_742253.1

13. Tryptophan synthase (indoleglycerol phosphate) (TRPS3), EC 4.2.1.20
   C'-(3-Indolyl)-glycerol 3-phosphate → Glyceraldehyde 3-phosphate + Indole  (cytosol)
   Genes: NP_742252.1

14. Tryptophan synthase (indole) (TRPS2), EC 4.2.1.20
   Indole + L-Serine → H2O + L-Tryptophan  (cytosol)
   Genes: NP_742253.1

15. Phenylalanine transaminase (PHETA1), EC 2.6.1.9
   2-Oxoglutarate + L-Phenylalanine ⇌ L-Glutamate + Phenylpyruvate  (cytosol)
   Genes: NP_743019.1 or NP_744123.1 or NP_744786.1 or NP_745726.1 or NP_745881.1 or NP_745916.1 or NP_746314.1 or NP_747376.1

16. Tyrosine transaminase (TYRTA), EC 2.6.1.1, 2.6.1.5, 2.6.1.57
   2-Oxoglutarate + L-Tyrosine ⇌ 3-(4-Hydroxyphenyl)pyruvate + L-Glutamate  (cytosol)
   Genes: NP_743019.1 or NP_744123.1 or NP_745726.1 or NP_745881.1 or NP_745916.1 or NP_746314.1

17. Chorismate mutase (CHORM), EC 5.4.99.5
   Chorismate → Prephenate  (cytosol)
   Genes: NP_743925.1

18. Prephenate dehydrogenase (PPND), EC 1.3.1.12
   NAD+ + Prephenate → 3-(4-Hydroxyphenyl)pyruvate + CO2 + NADH  (cytosol)
   Genes: NP_743926.1

19. Prephenate dehydratase (PPNDH), EC 4.2.1.91
   H+ + Prephenate → CO2 + H2O + Phenylpyruvate  (cytosol)
   Genes: NP_743925.1

20. Quinate dehydrogenase (QUINDH), EC 1.1.1.282
   NAD+ + Quinate ⇌ 3-Dehydroquinate + 2 H+ + NADH  (cytosol)
   Genes: NP_744554.1

21. Indole 3 pyruvate decarboxylase (INDPYRD), EC 4.1.1.74
   H+ + Indolepyruvate ⇌ CO2 + Indole 3 acetaldehyde  (cytosol)

Genes: NP_742587.1, NP_746127.1, NP_742583.1, NP_742586.1, NP_743925.1, NP_743985.1, NP_744021.1, NP_744473.1, NP_745224.1, NP_747179.1, NP_742723.1, NP_744555.1, NP_745147.1, NP_742588.1, NP_743019.1, NP_744123.1, NP_744786.1, NP_745726.1, NP_745881.1, NP_745916.1, NP_746314.1, NP_747376.1, NP_743926.1, NP_744145.1, NP_744554.1, NP_742244.1, NP_744752.1, NP_745146.1, NP_745898.2, NP_747180.1, NP_742252.1, NP_742253.1